Metabolic pathways - Pseudomonas fluorescens UK4 (part 5 of 10)
KEGG pathway pfn01100
Organism: Pseudomonas fluorescens UK4 (Prokaryotes > Bacteria > other Gammaproteobacteria > Pseudomonas)
Projected from a reference pathway through KEGG orthologs, so not all of it need apply to this organism.

## Assimilatory nitrate reduction, nitrate => ammonia (module M00531, complete in this genome)
1. Nitrate <=> Nitrite. Nitrite + Acceptor + H2O <=> Nitrate + Reduced acceptor (R00798, EC 1.7.99.-). Catalysed by nitrate reductase / nitrite oxidoreductase, alpha subunit: narZ (HZ99_04475); nitrate reductase / nitrite oxidoreductase, beta subunit: narH (HZ99_04470); assimilatory nitrate reductase catalytic subunit: HZ99_08545; nitrate reductase gamma subunit: HZ99_04460.
2. Nitrite <=> Ammonia. Ammonia + 3 NAD+ + 2 H2O <=> Nitrite + 3 NADH + 3 H+ (R00787, EC 1.7.1.4). Catalysed by nitrite reductase [NAD(P)H] small subunit: HZ99_08540; nitrite reductase [NAD(P)H] large subunit: HZ99_08535. Alternatively: Ammonia + 3 NADP+ + 2 H2O <=> Nitrite + 3 NADPH + 3 H+ (R00789, EC 1.7.1.4). Catalysed by nitrite reductase [NAD(P)H] small subunit: HZ99_08540; nitrite reductase [NAD(P)H] large subunit: HZ99_08535.

## Phosphatidylethanolamine (PE) biosynthesis, PA => PS => PE (module M00093, complete in this genome)
1. Phosphatidate <=> CDP-diacylglycerol. CTP + Phosphatidate <=> Diphosphate + CDP-diacylglycerol (R01799, EC 2.7.7.41). Catalysed by phosphatidate cytidylyltransferase: HZ99_17460, HZ99_24170.
2. CDP-diacylglycerol <=> Phosphatidylserine. CDP-diacylglycerol + L-Serine <=> CMP + Phosphatidylserine (R01800, EC 2.7.8.8). Catalysed by CDP-diacylglycerol---serine O-phosphatidyltransferase: pssA (HZ99_02760); CDP-diacylglycerol---serine O-phosphatidyltransferase: HZ99_22430.
3. Phosphatidylserine <=> Phosphatidylethanolamine. Phosphatidylserine <=> Phosphatidylethanolamine + CO2 (R02055, EC 4.1.1.65). Catalysed by phosphatidylserine decarboxylase: HZ99_20590.

## Arginine biosynthesis, ornithine => arginine (module M00844, complete in this genome)
1. Carbamoyl phosphate + L-Ornithine <=> L-Citrulline. Carbamoyl phosphate + L-Ornithine <=> Orthophosphate + L-Citrulline (R01398, EC 2.1.3.3). Catalysed by ornithine carbamoyltransferase: HZ99_10470, HZ99_11370.
2. L-Citrulline + L-Aspartate <=> N-(L-Arginino)succinate. ATP + L-Citrulline + L-Aspartate <=> AMP + Diphosphate + N-(L-Arginino)succinate (R01954, EC 6.3.4.5). Catalysed by argininosuccinate synthase: HZ99_11325.
3. N-(L-Arginino)succinate <=> L-Arginine + Fumarate. N-(L-Arginino)succinate <=> Fumarate + L-Arginine (R01086, EC 4.3.2.1). Catalysed by argininosuccinate lyase: HZ99_16695.

## UDP-QuiNAc biosynthesis, UDP-GlcNAc => UDP-QuiNAc (module M01009, complete in this genome)
1. UDP-N-acetyl-alpha-D-glucosamine <=> UDP-2-acetamido-4-dehydro-2,6-dideoxyglucose. UDP-N-acetyl-alpha-D-glucosamine <=> UDP-2-acetamido-4-dehydro-2,6-dideoxyglucose + H2O (R10266, EC 4.2.1.135). Catalysed by UDP-N-acetylglucosamine 4,6-dehydratase: HZ99_27180.
2. UDP-2-acetamido-4-dehydro-2,6-dideoxyglucose <=> UDP-2-acetamido-2,6-dideoxy-alpha-D-glucose. UDP-2-acetamido-4-dehydro-2,6-dideoxyglucose + NADPH + H+ <=> UDP-2-acetamido-2,6-dideoxy-alpha-D-glucose + NADP+ (R12556, EC 1.1.1.426). Catalysed by UDP-N-acetyl-alpha-D-quinovosamine dehydrogenase: HZ99_27165. Alternatively: UDP-2-acetamido-4-dehydro-2,6-dideoxyglucose + NADH + H+ <=> UDP-2-acetamido-2,6-dideoxy-alpha-D-glucose + NAD+ (R12760, EC 1.1.1.426). Catalysed by UDP-N-acetyl-alpha-D-quinovosamine dehydrogenase: HZ99_27165.

## GDP-Man biosynthesis, Fru-6P => GDP-Man (module M01000, complete in this genome)
1. D-Fructose 6-phosphate <=> D-Mannose 6-phosphate. D-Mannose 6-phosphate <=> D-Fructose 6-phosphate (R00772, EC 5.3.1.8). Catalysed by mannose-1-phosphate guanylyltransferase / mannose-6-phosphate isomerase: HZ99_00120, HZ99_11970.
2. D-Mannose 6-phosphate <=> D-Mannose 1-phosphate (R01818, EC 5.4.2.8). Catalysed by phosphomannomutase / phosphoglucomutase: HZ99_16955.
3. D-Mannose 1-phosphate <=> GDP-mannose. GTP + D-Mannose 1-phosphate <=> Diphosphate + GDP-mannose (R00885, EC 2.7.7.13). Catalysed by mannose-1-phosphate guanylyltransferase / mannose-6-phosphate isomerase: HZ99_00120, HZ99_11970.

## Cysteine biosynthesis, serine => cysteine (module M00021, complete in this genome)
1. L-Serine <=> O-Acetyl-L-serine. L-Serine + Acetyl-CoA <=> O-Acetyl-L-serine + CoA (R00586, EC 2.3.1.30). Catalysed by serine O-acetyltransferase: HZ99_08625, HZ99_19345, HZ99_23525.
2. O-Acetyl-L-serine + Hydrogen sulfide <=> L-Cysteine. O-Acetyl-L-serine + Hydrogen sulfide <=> L-Cysteine + Acetate (R00897, EC 2.5.1.47). Catalysed by cysteine synthase: HZ99_08620, HZ99_25330.

## Glutathione biosynthesis, glutamate => glutathione (module M00118, complete in this genome)
1. L-Glutamate <=> gamma-L-Glutamyl-L-cysteine. ATP + L-Glutamate + L-Cysteine <=> ADP + Orthophosphate + gamma-L-Glutamyl-L-cysteine (R00894, EC 6.3.2.2). Catalysed by glutamate---cysteine ligase: HZ99_19375.
2. gamma-L-Glutamyl-L-cysteine <=> Glutathione. ATP + gamma-L-Glutamyl-L-cysteine + Glycine <=> ADP + Orthophosphate + Glutathione (R00497, EC 6.3.2.3). Catalysed by glutathione synthase: HZ99_15865.

## Proline degradation, proline => glutamate (module M00970, complete in this genome)
1. L-Proline <=> (S)-1-Pyrroline-5-carboxylate. L-Proline + Quinone <=> (S)-1-Pyrroline-5-carboxylate + Hydroquinone (R01253, EC 1.5.5.2). Catalysed by RHH-type transcriptional regulator, proline utilization regulon repressor / proline dehydrogenase / delta 1-pyrroline-5-carboxylate dehydrogenase: putA (HZ99_20370).
2. (S)-1-Pyrroline-5-carboxylate <=> L-Glutamate 5-semialdehyde. L-Glutamate 5-semialdehyde <=> (S)-1-Pyrroline-5-carboxylate + H2O (R03314). Non-enzymatic.
3. L-Glutamate 5-semialdehyde <=> L-Glutamate. L-Glutamate 5-semialdehyde + NADP+ + H2O <=> L-Glutamate + NADPH + H+ (R13148, EC 1.2.1.88). Catalysed by RHH-type transcriptional regulator, proline utilization regulon repressor / proline dehydrogenase / delta 1-pyrroline-5-carboxylate dehydrogenase: putA.

## Cobalamin biosynthesis, aerobic, uroporphyrinogen III => precorrin 2 => cobyrinate a,c-diamide (module M00925, partly present)
1. Uroporphyrinogen III <=> Precorrin 2. Reaction R03194 (HZ99_05635, HZ99_08550, HZ99_16670), as in step 6 of module M00846.
2. Precorrin 2 <=> Precorrin 3A. S-Adenosyl-L-methionine + Precorrin 2 <=> S-Adenosyl-L-homocysteine + Precorrin 3A + H+ (R03948, EC 2.1.1.130). Catalysed by precorrin-2/cobalt-factor-2 C20-methyltransferase: HZ99_21060.
3. Precorrin 3A <=> Precorrin 3B. Precorrin 3A + Oxygen + NADH + H+ <=> Precorrin 3B + NAD+ + H2O (R05217, EC 1.14.13.83). Catalysed by precorrin-3B synthase: HZ99_21050.
4. Precorrin 3B <=> Precorrin 4. S-Adenosyl-L-methionine + Precorrin 3B <=> S-Adenosyl-L-homocysteine + Precorrin 4 (R05180, EC 2.1.1.131). Catalysed by cobalt-precorrin 5A hydrolase / cobalt-factor III methyltransferase / precorrin-3B C17-methyltransferase: HZ99_21065.
5. Precorrin 4 <=> Precorrin 5. S-Adenosyl-L-methionine + Precorrin 4 <=> S-Adenosyl-L-homocysteine + Precorrin 5 (R05181, EC 2.1.1.133). Catalysed by precorrin-4/cobalt-precorrin-4 C11-methyltransferase: HZ99_04270.
6. Precorrin 5 <=> Precorrin 6X. Precorrin 6X + Acetate + S-Adenosyl-L-homocysteine <=> Precorrin 5 + S-Adenosyl-L-methionine + H2O (R05219, EC 2.1.1.152). Catalysed by precorrin-6A synthase: HZ99_00350.
7. Precorrin 6X <=> Precorrin 6Y. Precorrin 6Y + NADP+ <=> Precorrin 6X + NADPH + H+ (R05150, EC 1.3.1.54). Catalysed by precorrin-6A/cobalt-precorrin-6A reductase: HZ99_21040.
8. Precorrin 6Y <=> Precorrin 8X. 2 S-Adenosyl-L-methionine + Precorrin 6Y <=> 2 S-Adenosyl-L-homocysteine + Precorrin 8X + CO2 (R05149, EC 2.1.1.132). Catalysed by precorrin-6B C5,15-methyltransferase / cobalt-precorrin-6B C5,C15-methyltransferase: HZ99_21045.
9. Precorrin 8X <=> Hydrogenobyrinate (R05177, EC 5.4.99.61). Catalysed by precorrin-8X/cobalt-precorrin-8 methylmutase: HZ99_21055.
10. Hydrogenobyrinate <=> Hydrogenobyrinate a,c diamide. Hydrogenobyrinate + 2 L-Glutamine + 2 ATP + 2 H2O <=> Hydrogenobyrinate a,c diamide + 2 Orthophosphate + 2 L-Glutamate + 2 ADP (R05224, EC 6.3.5.9). Catalysed by cobyrinic acid a,c-diamide synthase: HZ99_25610.
11. Hydrogenobyrinate a,c diamide <=> Cob(II)yrinate a,c diamide. Hydrogenobyrinate a,c diamide + Cobalt ion + ATP + H2O <=> Cob(II)yrinate a,c diamide + Orthophosphate + ADP + H+ (R05227, EC 6.6.1.2). Catalysed by cobaltochelatase CobN: HZ99_04245.

## Cobalamin biosynthesis, anaerobic, uroporphyrinogen III => sirohydrochlorin => cobyrinate a,c-diamide (module M00924, partly present)
1. Uroporphyrinogen III <=> Precorrin 2. Reaction R03194 (HZ99_05635, HZ99_08550, HZ99_16670), as in step 6 of module M00846.
2. Precorrin 2 <=> Sirohydrochlorin. Reaction R03947 (HZ99_05635), as in step 7 of module M00846.
3. Sirohydrochlorin <=> Cobalt-sirohydrochlorin. Reaction R05807. No gene is listed for this step.
4. Cobalt-sirohydrochlorin <=> Cobalt-factor III. Cobalt-sirohydrochlorin + S-Adenosyl-L-methionine <=> Cobalt-factor III + S-Adenosyl-L-homocysteine (R05808, EC 2.1.1.151). Catalysed by precorrin-2/cobalt-factor-2 C20-methyltransferase: HZ99_21060.
5. Cobalt-factor III <=> Cobalt-precorrin 4. S-Adenosyl-L-methionine + Cobalt-factor III + Reduced acceptor <=> S-Adenosyl-L-homocysteine + Cobalt-precorrin 4 + Acceptor (R11580, EC 2.1.1.272). Catalysed by cobalt-precorrin 5A hydrolase / cobalt-factor III methyltransferase / precorrin-3B C17-methyltransferase: HZ99_21065.
6. Cobalt-precorrin 4 <=> Cobalt-precorrin 5A. Cobalt-precorrin 4 + S-Adenosyl-L-methionine <=> Cobalt-precorrin 5A + S-Adenosyl-L-homocysteine (R05810, EC 2.1.1.271). Catalysed by precorrin-4/cobalt-precorrin-4 C11-methyltransferase: HZ99_04270.
7. Cobalt-precorrin 5A <=> Cobalt-precorrin 5B. Cobalt-precorrin 5A + H2O <=> Cobalt-precorrin 5B + Acetaldehyde (R07772, EC 3.7.1.12). Catalysed by cobalt-precorrin 5A hydrolase: HZ99_04265; cobalt-precorrin 5A hydrolase / cobalt-factor III methyltransferase / precorrin-3B C17-methyltransferase: HZ99_21065.
8. Cobalt-precorrin 5B <=> Cobalt-precorrin 6. Reaction R07773. No gene is listed for this step.
9. Cobalt-precorrin 6 <=> Cobalt-dihydro-precorrin 6. Cobalt-precorrin 6 + NADH + H+ <=> Cobalt-dihydro-precorrin 6 + NAD+ (R05812, EC 1.3.1.106). Catalysed by precorrin-6A/cobalt-precorrin-6A reductase: HZ99_21040.
10. Cobalt-dihydro-precorrin 6 <=> Cobalt-precorrin 7. Cobalt-dihydro-precorrin 6 + S-Adenosyl-L-methionine <=> Cobalt-precorrin 7 + S-Adenosyl-L-homocysteine + CO2 (R07774, EC 2.1.1.196). Catalysed by precorrin-6B C5,15-methyltransferase / cobalt-precorrin-6B C5,C15-methyltransferase: HZ99_21045.
11. Cobalt-precorrin 7 <=> Cobalt-precorrin 8. Cobalt-precorrin 7 + S-Adenosyl-L-methionine <=> Cobalt-precorrin 8 + S-Adenosyl-L-homocysteine (R07775, EC 2.1.1.289). Catalysed by precorrin-6B C5,15-methyltransferase / cobalt-precorrin-6B C5,C15-methyltransferase: HZ99_21045.
12. Cobalt-precorrin 8 <=> Cobyrinate (R05814, EC 5.4.99.60). Catalysed by precorrin-8X/cobalt-precorrin-8 methylmutase: HZ99_21055.
13. Cobyrinate <=> Cob(II)yrinate a,c diamide. Cobyrinate + 2 L-Glutamine + 2 ATP + 2 H2O <=> Cob(II)yrinate a,c diamide + 2 L-Glutamate + 2 ADP + 2 Orthophosphate (R05815, EC 6.3.5.11). Catalysed by cobyrinic acid a,c-diamide synthase: HZ99_25610.

## Methionine biosynthesis, aspartate => homoserine => methionine (module M00017, partly present)
1. L-Aspartate <=> 4-Phospho-L-aspartate. Reaction R00480 (HZ99_09865), as in step 1 of module M00016.
2. 4-Phospho-L-aspartate <=> L-Aspartate 4-semialdehyde. Reaction R02291 (HZ99_07555), as in step 2 of module M00016.
3. L-Aspartate 4-semialdehyde <=> L-Homoserine. Reaction R01773 (HZ99_23865), as in step 3 of module M00018. Alternatively: Reaction R01775 (HZ99_23865), as in step 3 of module M00018.
4. L-Homoserine <=> O-Succinyl-L-homoserine. Succinyl-CoA + L-Homoserine <=> CoA + O-Succinyl-L-homoserine (R01777, EC 2.3.1.46). Catalysed by homoserine O-acetyltransferase/O-succinyltransferase: metX (HZ99_15930).
5. O-Succinyl-L-homoserine <=> L-Cystathionine. Reaction R03260. No gene is listed for this step.
6. From the product of step 3: L-Homoserine <=> O-Phospho-L-homoserine. Reaction R01771 (thrH, HZ99_18210), as in step 4 of module M00018.
7. O-Phospho-L-homoserine <=> L-Cystathionine. Reaction R13363. No gene is listed for this step.
8. L-Cystathionine <=> L-Homocysteine. L-Cystathionine + H2O <=> L-Homocysteine + Ammonia + Pyruvate (R01286, EC 4.4.1.13). Catalysed by cysteine-S-conjugate beta-lyase: HZ99_04500.
9. L-Homocysteine <=> L-Methionine. 5-Methyltetrahydrofolate + L-Homocysteine <=> Tetrahydrofolate + L-Methionine (R00946, EC 2.1.1.13). Catalysed by 5-methyltetrahydrofolate--homocysteine methyltransferase: HZ99_04285. Alternatively: 5-Methyltetrahydropteroyltri-L-glutamate + L-Homocysteine <=> Tetrahydropteroyltri-L-glutamate + L-Methionine (R04405, EC 2.1.1.14). Catalysed by 5-methyltetrahydropteroyltriglutamate--homocysteine methyltransferase: HZ99_00810.

## KDO2-lipid A biosynthesis, Raetz pathway, LpxL-LpxM type (module M00060, partly present)
1. UDP-N-acetyl-alpha-D-glucosamine <=> UDP-3-O-(3-hydroxytetradecanoyl)-N-acetylglucosamine. (3R)-3-Hydroxytetradecanoyl-[acyl-carrier protein] + UDP-N-acetyl-alpha-D-glucosamine <=> Acyl-carrier protein + UDP-3-O-(3-hydroxytetradecanoyl)-N-acetylglucosamine (R04567, EC 2.3.1.129). Catalysed by UDP-N-acetylglucosamine acyltransferase: HZ99_24205.
2. UDP-3-O-(3-hydroxytetradecanoyl)-N-acetylglucosamine <=> UDP-3-O-(3-hydroxytetradecanoyl)-D-glucosamine. UDP-3-O-(3-hydroxytetradecanoyl)-N-acetylglucosamine + H2O <=> UDP-3-O-(3-hydroxytetradecanoyl)-D-glucosamine + Acetate (R04587, EC 3.5.1.108). Catalysed by UDP-3-O-[3-hydroxymyristoyl] N-acetylglucosamine deacetylase: HZ99_12080.
3. UDP-3-O-(3-hydroxytetradecanoyl)-D-glucosamine <=> UDP-2,3-bis(3-hydroxytetradecanoyl)glucosamine. UDP-3-O-(3-hydroxytetradecanoyl)-D-glucosamine + (3R)-3-Hydroxytetradecanoyl-[acyl-carrier protein] <=> UDP-2,3-bis(3-hydroxytetradecanoyl)glucosamine + Acyl-carrier protein (R04550, EC 2.3.1.191). Catalysed by UDP-3-O-[3-hydroxymyristoyl] glucosamine N-acyltransferase: HZ99_24195.
4. UDP-2,3-bis(3-hydroxytetradecanoyl)glucosamine <=> Lipid X. UDP-2,3-bis(3-hydroxytetradecanoyl)glucosamine + H2O <=> UMP + Lipid X (R04549, EC 3.6.1.54). Catalysed by UDP-2,3-diacylglucosamine hydrolase: HZ99_05910.
5. UDP-2,3-bis(3-hydroxytetradecanoyl)glucosamine + Lipid X <=> Lipid A disaccharide. UDP-2,3-bis(3-hydroxytetradecanoyl)glucosamine + Lipid X <=> UDP + Lipid A disaccharide (R04606, EC 2.4.1.182). Catalysed by lipid-A-disaccharide synthase: HZ99_24210.
6. Lipid A disaccharide <=> 2,3,2'3'-Tetrakis(3-hydroxytetradecanoyl)-D-glucosaminyl-1,6-beta-D-glucosamine 1,4'-bisphosphate. ATP + Lipid A disaccharide <=> ADP + 2,3,2'3'-Tetrakis(3-hydroxytetradecanoyl)-D-glucosaminyl-1,6-beta-D-glucosamine 1,4'-bisphosphate (R04657, EC 2.7.1.130). Catalysed by tetraacyldisaccharide 4'-kinase: HZ99_09225.
7. 2,3,2'3'-Tetrakis(3-hydroxytetradecanoyl)-D-glucosaminyl-1,6-beta-D-glucosamine 1,4'-bisphosphate <=> 3-Deoxy-D-manno-octulosonyl-lipid IV(A). 2,3,2'3'-Tetrakis(3-hydroxytetradecanoyl)-D-glucosaminyl-1,6-beta-D-glucosamine 1,4'-bisphosphate + CMP-3-deoxy-D-manno-octulosonate <=> 3-Deoxy-D-manno-octulosonyl-lipid IV(A) + CMP (R04658, EC 2.4.99.12). Catalysed by 3-deoxy-D-manno-octulosonic-acid transferase: HZ99_20515.
8. 3-Deoxy-D-manno-octulosonyl-lipid IV(A) <=> KDO2-lipid IVA. 3-Deoxy-D-manno-octulosonyl-lipid IV(A) + CMP-3-deoxy-D-manno-octulosonate <=> KDO2-lipid IVA + CMP (R05074, EC 2.4.99.13). Catalysed by 3-deoxy-D-manno-octulosonic-acid transferase: HZ99_20515.
9. KDO2-lipid IVA <=> Lauroyl-KDO2-lipid IV(A). Reaction R05146. No gene is listed for this step.
10. Lauroyl-KDO2-lipid IV(A) <=> KDO2-lipid A. Reaction R05075. No gene is listed for this step.

## C5 isoprenoid biosynthesis, non-mevalonate pathway (module M00096, partly present)
1. D-Glyceraldehyde 3-phosphate + Pyruvate <=> 1-Deoxy-D-xylulose 5-phosphate. Pyruvate + D-Glyceraldehyde 3-phosphate <=> 1-Deoxy-D-xylulose 5-phosphate + CO2 (R05636, EC 2.2.1.7). Catalysed by 1-deoxy-D-xylulose-5-phosphate synthase: HZ99_14110.
2. 1-Deoxy-D-xylulose 5-phosphate <=> 2-C-Methyl-D-erythritol 4-phosphate. 2-C-Methyl-D-erythritol 4-phosphate + NADP+ <=> 1-Deoxy-D-xylulose 5-phosphate + NADPH + H+ (R05688, EC 1.1.1.267). Catalysed by 1-deoxy-D-xylulose-5-phosphate reductoisomerase: HZ99_24175.
3. 2-C-Methyl-D-erythritol 4-phosphate <=> 4-(Cytidine 5'-diphospho)-2-C-methyl-D-erythritol. 2-C-Methyl-D-erythritol 4-phosphate + CTP <=> 4-(Cytidine 5'-diphospho)-2-C-methyl-D-erythritol + Diphosphate (R05633, EC 2.7.7.60). Catalysed by 2-C-methyl-D-erythritol 4-phosphate cytidylyltransferase: ispD (HZ99_24255).
4. 4-(Cytidine 5'-diphospho)-2-C-methyl-D-erythritol <=> 2-Phospho-4-(cytidine 5'-diphospho)-2-C-methyl-D-erythritol. 4-(Cytidine 5'-diphospho)-2-C-methyl-D-erythritol + ATP <=> 2-Phospho-4-(cytidine 5'-diphospho)-2-C-methyl-D-erythritol + ADP (R05634, EC 2.7.1.148). Catalysed by 4-diphosphocytidyl-2-C-methyl-D-erythritol kinase: HZ99_22790.
5. 2-Phospho-4-(cytidine 5'-diphospho)-2-C-methyl-D-erythritol <=> 2-C-Methyl-D-erythritol 2,4-cyclodiphosphate. 2-Phospho-4-(cytidine 5'-diphospho)-2-C-methyl-D-erythritol <=> 2-C-Methyl-D-erythritol 2,4-cyclodiphosphate + CMP (R05637, EC 4.6.1.12). Catalysed by 2-C-methyl-D-erythritol 2,4-cyclodiphosphate synthase: ispF (HZ99_24275).
6. 2-C-Methyl-D-erythritol 2,4-cyclodiphosphate <=> 1-Hydroxy-2-methyl-2-butenyl 4-diphosphate. 2-C-Methyl-D-erythritol 2,4-cyclodiphosphate + 2 Reduced ferredoxin <=> 1-Hydroxy-2-methyl-2-butenyl 4-diphosphate + H2O + 2 Oxidized ferredoxin (R08689, EC 1.17.7.1). Catalysed by (E)-4-hydroxy-3-methylbut-2-enyl-diphosphate synthase: HZ99_23590. Alternatively: 1-Hydroxy-2-methyl-2-butenyl 4-diphosphate + H2O + Oxidized flavodoxin <=> 2-C-Methyl-D-erythritol 2,4-cyclodiphosphate + Reduced flavodoxin (R10859, EC 1.17.7.3). Catalysed by (E)-4-hydroxy-3-methylbut-2-enyl-diphosphate synthase: HZ99_23590.
7. 1-Hydroxy-2-methyl-2-butenyl 4-diphosphate <=> Isopentenyl diphosphate. 1-Hydroxy-2-methyl-2-butenyl 4-diphosphate + 2 Reduced ferredoxin + 2 H+ <=> Isopentenyl diphosphate + 2 Oxidized ferredoxin + H2O (R05884, EC 1.17.7.4). Catalysed by 4-hydroxy-3-methylbut-2-en-1-yl diphosphate reductase: ispH (HZ99_12940).
8. Isopentenyl diphosphate <=> Dimethylallyl diphosphate. Reaction R01123. No gene is listed for this step.

## Reductive citrate cycle (Arnon-Buchanan cycle) (module M00173, partly present)
1. Acetyl-CoA <=> Pyruvate. Reaction R01196 or R10866. No gene is listed for this step.
2. Pyruvate <=> Phosphoenolpyruvate. ATP + Pyruvate + H2O <=> AMP + Phosphoenolpyruvate + Orthophosphate (R00199, EC 2.7.9.2). Catalysed by pyruvate, water dikinase: HZ99_08590.
3. Phosphoenolpyruvate <=> Oxaloacetate. Orthophosphate + Oxaloacetate <=> H2O + Phosphoenolpyruvate + CO2 (R00345, EC 4.1.1.31). Catalysed by phosphoenolpyruvate carboxylase: HZ99_23995.
4. Oxaloacetate <=> (S)-Malate. Reaction R00342. No gene is listed for this step.
5. (S)-Malate <=> Fumarate. Reaction R01082 (HZ99_10810, aspA, HZ99_26995), as in step 9 of module M00009.
6. Fumarate <=> Succinate. Reaction R02164 (sdhA, sdhB, HZ99_26210, HZ99_26215), as in step 8 of module M00009.
7. Succinate <=> Succinyl-CoA. Reaction R00405 (HZ99_26250, sucC), as in step 7 of module M00009.
8. Succinyl-CoA <=> 2-Oxoglutarate. Reaction R01197. No gene is listed for this step.
9. 2-Oxoglutarate <=> Isocitrate. Reaction R00267 (HZ99_05695, HZ99_05700), as in step 3 of module M00009.
10. Isocitrate <=> cis-Aconitate. Reaction R01900 (HZ99_01180, HZ99_08210), as in step 2 of module M00009.
11. cis-Aconitate <=> Citrate. Reaction R01325 (HZ99_01180, HZ99_08210), as in step 2 of module M00009.
12. Citrate <=> (3S)-Citryl-CoA. Reaction R01322. No gene is listed for this step.
13. (3S)-Citryl-CoA <=> Oxaloacetate + Acetyl-CoA. Reaction R00354. No gene is listed for this step.

## Pimeloyl-ACP biosynthesis, BioC-BioH pathway, malonyl-ACP => pimeloyl-ACP (module M00572, partly present)
1. Malonyl-[acyl-carrier protein] <=> Malonyl-[acp] methyl ester. S-Adenosyl-L-methionine + Malonyl-[acyl-carrier protein] <=> S-Adenosyl-L-homocysteine + Malonyl-[acp] methyl ester (R09543, EC 2.1.1.197). Catalysed by malonyl-CoA O-methyltransferase: HZ99_15225.
2. Malonyl-[acp] methyl ester <=> 3-Ketoglutaryl-[acp] methyl ester. Malonyl-[acp] methyl ester + Malonyl-[acyl-carrier protein] <=> 3-Ketoglutaryl-[acp] methyl ester + CO2 + Acyl-carrier protein (R10115, EC 2.3.1.179, 2.3.1.41). Catalysed by 3-oxoacyl-[acyl-carrier-protein] synthase I: HZ99_20245, HZ99_26320; 3-oxoacyl-[acyl-carrier-protein] synthase II: HZ99_09125, HZ99_20230.
3. 3-Ketoglutaryl-[acp] methyl ester <=> 3-Hydroxyglutaryl-[acp] methyl ester. 3-Ketoglutaryl-[acp] methyl ester + NADPH + H+ <=> 3-Hydroxyglutaryl-[acp] methyl ester + NADP+ (R10116, EC 1.1.1.100). Catalysed by 3-oxoacyl-[acyl-carrier protein] reductase: fabG, HZ99_08715, HZ99_11635, HZ99_11640.
4. 3-Hydroxyglutaryl-[acp] methyl ester <=> Enoylglutaryl-[acp] methyl ester. 3-Hydroxyglutaryl-[acp] methyl ester <=> Enoylglutaryl-[acp] methyl ester + H2O (R10117, EC 4.2.1.59). Catalysed by 3-hydroxyacyl-[acyl-carrier-protein] dehydratase: HZ99_24200.
5. Enoylglutaryl-[acp] methyl ester <=> Glutaryl-[acp] methyl ester. Reaction R10118. No gene is listed for this step.
6. Glutaryl-[acp] methyl ester <=> 3-Ketopimeloyl-[acp] methyl ester. Glutaryl-[acp] methyl ester + Malonyl-[acyl-carrier protein] <=> 3-Ketopimeloyl-[acp] methyl ester + CO2 + Acyl-carrier protein (R10119, EC 2.3.1.179, 2.3.1.41). Catalysed by 3-oxoacyl-[acyl-carrier-protein] synthase I: HZ99_20245, HZ99_26320; 3-oxoacyl-[acyl-carrier-protein] synthase II: HZ99_09125, HZ99_20230.
7. 3-Ketopimeloyl-[acp] methyl ester <=> 3-Hydroxypimeloyl-[acp] methyl ester. 3-Ketopimeloyl-[acp] methyl ester + NADPH + H+ <=> 3-Hydroxypimeloyl-[acp] methyl ester + NADP+ (R10120, EC 1.1.1.100). Catalysed by 3-oxoacyl-[acyl-carrier protein] reductase: fabG, HZ99_08715, HZ99_11635, HZ99_11640.
8. 3-Hydroxypimeloyl-[acp] methyl ester <=> Enoylpimeloyl-[acp] methyl ester. 3-Hydroxypimeloyl-[acp] methyl ester <=> Enoylpimeloyl-[acp] methyl ester + H2O (R10121, EC 4.2.1.59). Catalysed by 3-hydroxyacyl-[acyl-carrier-protein] dehydratase: HZ99_24200.
9. Enoylpimeloyl-[acp] methyl ester <=> Pimeloyl-[acyl-carrier protein] methyl ester. Reaction R10122. No gene is listed for this step.
10. Pimeloyl-[acyl-carrier protein] methyl ester <=> Pimeloyl-[acyl-carrier protein]. Pimeloyl-[acyl-carrier protein] methyl ester + H2O <=> Pimeloyl-[acyl-carrier protein] + Methanol (R09725, EC 3.1.1.85). Catalysed by pimeloyl-[acyl-carrier protein] methyl ester esterase: HZ99_15230.

## Thiamine biosynthesis, prokaryotes, AIR (+ DXP/glycine) => TMP/TPP (module M00895, partly present)
1. Sulfur-carrier protein <=> Adenylyl-[sulfur-carrier protein]. Reaction R07459. No gene is listed for this step.
2. Adenylyl-[sulfur-carrier protein] <=> Thiocarboxy-[sulfur-carrier protein]. [Enzyme]-S-sulfanylcysteine + Adenylyl-[sulfur-carrier protein] + Reduced acceptor <=> AMP + Thiocarboxy-[sulfur-carrier protein] + [Enzyme]-cysteine + Acceptor (R07461, EC 2.8.1.4). Catalysed by tRNA uracil 4-sulfurtransferase: HZ99_19820.
3. New starting compound: Glycine <=> Iminoglycine. Glycine + Oxygen <=> Iminoglycine + Hydrogen peroxide (R07463, EC 1.4.3.19). Catalysed by glycine oxidase: HZ99_12910.
4. 1-Deoxy-D-xylulose 5-phosphate + Iminoglycine + Thiocarboxy-[sulfur-carrier protein] <=> 2-[(2R,5Z)-2-Carboxy-4-methylthiazol-5(2H)-ylidene]ethyl phosphate. 1-Deoxy-D-xylulose 5-phosphate + Iminoglycine + Thiocarboxy-[sulfur-carrier protein] <=> 2-[(2R,5Z)-2-Carboxy-4-methylthiazol-5(2H)-ylidene]ethyl phosphate + Sulfur-carrier protein + 2 H2O (R10247, EC 2.8.1.10). Catalysed by thiazole synthase: HZ99_15965.
5. 2-[(2R,5Z)-2-Carboxy-4-methylthiazol-5(2H)-ylidene]ethyl phosphate <=> 2-(2-Carboxy-4-methylthiazol-5-yl)ethyl phosphate. Reaction R09977. No gene is listed for this step.
6. New starting compound: Aminoimidazole ribotide <=> 4-Amino-2-methyl-5-(phosphooxymethyl)pyrimidine. Aminoimidazole ribotide + S-Adenosyl-L-methionine <=> 4-Amino-2-methyl-5-(phosphooxymethyl)pyrimidine + 5'-Deoxyadenosine + L-Methionine + Formate + CO (R03472, EC 4.1.99.17). Catalysed by phosphomethylpyrimidine synthase: HZ99_20525.
7. 4-Amino-2-methyl-5-(phosphooxymethyl)pyrimidine <=> 4-Amino-5-hydroxymethyl-2-methylpyrimidine diphosphate. ATP + 4-Amino-2-methyl-5-(phosphooxymethyl)pyrimidine <=> ADP + 4-Amino-5-hydroxymethyl-2-methylpyrimidine diphosphate (R04509, EC 2.7.4.7). Catalysed by hydroxymethylpyrimidine/phosphomethylpyrimidine kinase: HZ99_13460.
8. 4-Amino-5-hydroxymethyl-2-methylpyrimidine diphosphate + 2-(2-Carboxy-4-methylthiazol-5-yl)ethyl phosphate <=> Thiamin monophosphate. 4-Amino-5-hydroxymethyl-2-methylpyrimidine diphosphate + 2-(2-Carboxy-4-methylthiazol-5-yl)ethyl phosphate <=> Thiamin monophosphate + Diphosphate + CO2 (R10712, EC 2.5.1.3). Catalysed by thiamine-phosphate pyrophosphorylase: HZ99_13465.
9. Thiamin monophosphate <=> Thiamin diphosphate. ATP + Thiamin monophosphate <=> ADP + Thiamin diphosphate (R00617, EC 2.7.4.16). Catalysed by thiamine-monophosphate kinase: HZ99_14140.

## De novo pyrimidine biosynthesis, glutamine (+ PRPP) => UMP (module M00051, partly present)
1. L-Glutamine <=> Carbamoyl phosphate. 2 ATP + L-Glutamine + HCO3- + H2O <=> 2 ADP + Orthophosphate + L-Glutamate + Carbamoyl phosphate (R00575, EC 6.3.5.5). Catalysed by carbamoyl-phosphate synthase large subunit: carB (HZ99_22185); carbamoyl-phosphate synthase small subunit: HZ99_22180.
2. Carbamoyl phosphate <=> N-Carbamoyl-L-aspartate. Carbamoyl phosphate + L-Aspartate <=> Orthophosphate + N-Carbamoyl-L-aspartate (R01397, EC 2.1.3.2). Catalysed by aspartate carbamoyltransferase catalytic subunit: pyrB (HZ99_15890).
3. N-Carbamoyl-L-aspartate <=> (S)-Dihydroorotate. (S)-Dihydroorotate + H2O <=> N-Carbamoyl-L-aspartate (R01993, EC 3.5.2.3). Catalysed by dihydroorotase: HZ99_11335, HZ99_15895, HZ99_17400.
4. (S)-Dihydroorotate <=> Orotate. (S)-Dihydroorotate + Quinone <=> Orotate + Hydroquinone (R01868, EC 1.3.5.2). Catalysed by dihydroorotate dehydrogenase: HZ99_08490.
5. Orotate + 5-Phospho-alpha-D-ribose 1-diphosphate <=> Orotidine 5'-phosphate. Orotidine 5'-phosphate + Diphosphate <=> Orotate + 5-Phospho-alpha-D-ribose 1-diphosphate (R01870, EC 2.4.2.10). Catalysed by orotate phosphoribosyltransferase: pyrE (HZ99_16965).
6. Orotidine 5'-phosphate <=> UMP. Orotidine 5'-phosphate <=> UMP + CO2 (R00965, EC 4.1.1.23). Catalysed by orotidine-5'-phosphate decarboxylase: HZ99_26400.

## Lysine degradation, bacteria, L-lysine => D-lysine => succinate (module M00960, partly present)
1. L-Lysine <=> D-Lysine (R00460, EC 5.1.1.10). Catalysed by amino-acid racemase: HZ99_02460; amino-acid racemase: HZ99_15595.
2. D-Lysine <=> 6-Amino-2-oxohexanoate. Reaction R13034. No gene is listed for this step.
3. 6-Amino-2-oxohexanoate <=> Delta1-Piperideine-2-carboxylate. 6-Amino-2-oxohexanoate <=> Delta1-Piperideine-2-carboxylate + H2O (R04175). Non-enzymatic.
4. Delta1-Piperideine-2-carboxylate <=> L-Pipecolate. L-Pipecolate + NADP+ <=> Delta1-Piperideine-2-carboxylate + NADPH + H+ (R02203, EC 1.5.1.21). Catalysed by delta1-piperideine-2-carboxylate reductase: HZ99_04060.
5. L-Pipecolate <=> (S)-2,3,4,5-Tetrahydropyridine-2-carboxylate. (S)-2,3,4,5-Tetrahydropyridine-2-carboxylate <=> L-Pipecolate (R08414). Catalysed by L-pipecolate oxidase: HZ99_20805.
6. (S)-2,3,4,5-Tetrahydropyridine-2-carboxylate <=> L-2-Aminoadipate 6-semialdehyde. Reaction R02317. No gene is listed for this step.
7. L-2-Aminoadipate 6-semialdehyde <=> L-2-Aminoadipate (R13037). Catalysed by L-aminoadipate-semialdehyde dehydrogenase: HZ99_20800.
8. L-2-Aminoadipate <=> 2-Oxoadipate. Reaction R01939. No gene is listed for this step.
9. 2-Oxoadipate <=> (R)-2-Hydroxyglutarate. 2-Oxoadipate + Oxygen <=> (R)-2-Hydroxyglutarate + CO2 (R13011, EC 1.13.11.93). Catalysed by 2-oxoadipate dioxygenase/decarboxylase: HZ99_05305.
10. (R)-2-Hydroxyglutarate <=> 2-Oxoglutarate. Reaction R13036. No gene is listed for this step.
11. 2-Oxoglutarate <=> Succinate. Reaction R12216 (HZ99_03380), as in step 5 of module M00957.

## Formaldehyde assimilation, serine pathway (module M00346, partly present)
1. Glycine <=> L-Serine. Reaction R00945 (glyA), as in step 4 of module M00975.
2. L-Serine <=> Hydroxypyruvate. Reaction R00588. No gene is listed for this step.
3. Hydroxypyruvate <=> D-Glycerate. D-Glycerate + NAD+ <=> Hydroxypyruvate + NADH + H+ (R01388, EC 1.1.1.29). Catalysed by glycerate dehydrogenase: HZ99_12225.
4. D-Glycerate <=> 2-Phospho-D-glycerate. D-Glycerate + ATP <=> 2-Phospho-D-glycerate + ADP (R08572, EC 2.7.1.165). Catalysed by glycerate 2-kinase: HZ99_02450; glycerate 2-kinase: HZ99_26130.
